One subsystem of AGORA2 Clostridioides difficile QCD 97b34, a genome-scale metabolic model of Clostridioides difficile QCD 97b34, version 2.01: 8 reactions and 11 genes.

- Water + O-Phospho-4-hydroxy-L-threonine -> 4-Hydroxy-L-threonine + hydrogenphosphate in the cytosol. 4-Hydroxy-L-threonine synthase (EC 4.2.3.1), encoded by WP_009893456.1 or QAD_RS0210865. MetaNetX MNXR239.
- 4-Hydroxy-L-threonine + proton <-> 3-Aminopropane-1,2-diol + Carbon dioxide in the cytosol. 4-Hydroxy-L-threonine decarboxylase, encoded by WP_009893631.1.
- ATP + Pyridoxamine -> ADP + proton + Pyridoxamine 5-phosphate in the cytosol. Pyridoxamine Kinase (EC 2.7.1.35), encoded by QAD_RS0206770 or (QAD_RS0210870 or WP_009890249.1). Rhea 25107; KEGG R02493; MetaNetX MNXR103357.
- Water + O2 + Pyridoxamine 5-phosphate -> Hydrogen peroxide + Ammonium + Pyridoxal 5-phosphate in the cytosol. Pyridoxamine 5-Phosphate Oxidase (EC 1.4.3.5), encoded by WP_032506501.1. MetaNetX MNXR84084.
- Water + O2 + Pyridoxal -> 4-pyridoxate + Hydrogen peroxide in the cytosol. Pyridoxal Dehydrogenase (EC 1.2.3.8), encoded by WP_009893443.1 or WP_009890192.1 or WP_009890206.1. MetaNetX MNXR103360.
- ATP + Pyridoxal -> ADP + proton + Pyridoxal 5-phosphate in the cytosol. Pyridoxal Kinase (EC 2.7.1.35), encoded by 479833.4.884_11.peg. Rhea 10227; KEGG R00174; MetaNetX MNXR103361.
- ATP + Pyridoxine -> ADP + proton + Pyridoxine 5-phosphate in the cytosol. Pyridoxine Kinase (EC 2.7.1.35), encoded by QAD_RS0206770 or (QAD_RS0210870 or WP_009890249.1). Rhea 25111; KEGG R01909; MetaNetX MNXR103362.
- Nicotinamide adenine dinucleotide + Pyridoxine 5-phosphate -> proton + Nicotinamide adenine dinucleotide - reduced + Pyridoxal 5-phosphate in the cytosol. pyridoxine 5-phosphate oxidase (anaerboic (EC 1.4.3.5), no gene assigned.

Subsystem: Vitamin B6 metabolism